One subsystem of output_orthofinder_from_IAI1 (PaulineGHG/aucomana), a genome-scale metabolic model of an organism or community that the file does not name: 6 reactions and 7 genes.

- ATP + a tRNAglu + L-glutamate → an L-glutamyl-[tRNAGlu] + diphosphate + AMP in the cytosol. glutamyl-tRNA synthetase, encoded by (c0766) or (c2936).
- H+ + an L-glutamyl-[tRNAGlu] + NADPH → (S)-4-amino-5-oxopentanoate + NADP+ + a tRNAglu in the cytosol. glutamyl tRNA reductase, encoded by c1668.
- (S)-4-amino-5-oxopentanoate → 5-aminolevulinate in the cytosol. glutamate-1-semialdehyde aminotransferase (aminomutase), encoded by c0189.
- 2 5-aminolevulinate → 2 H2O + H+ + porphobilinogen in the cytosol. porphobilinogen synthase, encoded by c0477.
- 4 porphobilinogen + H2O → preuroporphyrinogen + 4 ammonium in the cytosol. hydroxymethylbilane synthase, encoded by c4724.
- preuroporphyrinogen → H2O + uroporphyrinogen-III in the cytosol. uroporphyrinogen III synthase, encoded by c4723.

Subsystem: tetrapyrrole biosynthesis I (from glutamate)